AGORA2 Helicobacter pylori GAM246Ai: Methionine and cysteine metabolism
Organism: Helicobacter pylori GAM246Ai
13 reactions and 12 genes.
Reactions are grouped by the subsystem they have in other AGORA2 strains.

1. 3-Mercaptopyruvate:Cyanide Sulfurtransferase (HMR_6515), EC 2.8.1.2
   3-mercaptopyruvate + Sulfite → Pyruvate + thiosulfate(2-)  (cytoplasm)
   Genes: WP_025449074.1 or WP_001155627.1 or HMPREF1409_RS05580

2. 3-Mercaptopyruvate Sulfurtransferase (MCPST), EC 2.8.1.2
   hydrogen cyanide + 3-mercaptopyruvate → H+ + Pyruvate + thiocyanate  (cytoplasm)
   Genes: WP_025449074.1 or HMPREF1409_RS05580 or WP_001155627.1

3. L-methionine-S-oxide reductase, reversible (METSOXR1r), EC 1.8.4.13, 1.8.4.14
   L-Methionine Sulfoxide + Reduced thioredoxin ⇌ H2O + L-methionine + Oxidized thioredoxin  (cytoplasm)
   Genes: HMPREF1409_RS05185

4. Methionine Adenosyltransferase (METAT), EC 2.5.1.6
   ATP + H2O + L-methionine → S-Adenosyl-L-methionine + phosphate + Diphosphate  (cytoplasm)
   Genes: HMPREF1409_RS05050

5. S-ribosylhomocysteine cleavage enzyme (RHCCE), EC 4.4.1.21
   S-Ribosyl-L-homocysteine → 4,5-dihydroxy-2,3-pentanedione + L-homocysteine  (cytoplasm)
   Genes: HMPREF1409_RS09120 or WP_000783587.1

6. Cystathionine Beta-Synthase (CYSTS), EC 4.2.1.22
   L-homocysteine + L-serine → L-cystathionine + H2O  (cytoplasm)
   Genes: 1159037.3.506_8.peg

7. Cystathionine G-Lyase (CYSTGL), EC 4.4.1.1
   L-cystathionine + H2O → 2-Oxobutanoate + L-cysteine + Ammonium  (cytoplasm)
   Genes: HMPREF1409_RS09115

8. O-succinylhomoserine lyase (elimination), reversible (SHSL4r), EC 4.2.99.9
   H2O + O-Succinyl-L-homoserine ⇌ 2-Oxobutanoate + H+ + Ammonium + Succinate  (cytoplasm)
   Genes: WP_025449177.1

9. O-succinylhomoserine lyase reversible (SHSL1r), EC 4.2.99.9
   L-cysteine + O-Succinyl-L-homoserine ⇌ L-cystathionine + H+ + Succinate  (cytoplasm)
   Genes: WP_025449177.1

10. Cysteine Desulfhydrase (CYSDS), EC 4.4.1.1
   L-cysteine + H2O → Hydrogen sulfide + Ammonium + Pyruvate  (cytoplasm)
   Genes: HMPREF1409_RS09115

11. cysteine synthase (CYSS), EC 2.5.1.47
   O-Acetyl-L-serine + Hydrogen sulfide → Acetate + L-cysteine + H+  (cytoplasm)
   Genes: 1159037.3.506_8.peg

12. Serine acetyltransferase (EC 2.3.1.30) (SERATi)
   Acetyl-CoA + L-serine → O-Acetyl-L-serine + CoA  (cytoplasm)
   Genes: 1159037.3.477_1.peg

13. L-Serine Ammonia-Lyase Ec:4.3.1.17 (r0060)
   L-serine → Ammonium + Pyruvate  (cytoplasm)
   Genes: HMPREF1409_RS04735 and HMPREF1409_RS04735

Genes: HMPREF1409_RS09115, 1159037.3.506_8.peg, WP_025449074.1, WP_001155627.1, HMPREF1409_RS05580, HMPREF1409_RS05050, HMPREF1409_RS05185, HMPREF1409_RS09120, WP_000783587.1, 1159037.3.477_1.peg, WP_025449177.1, HMPREF1409_RS04735